Biosynthesis of secondary metabolites - Bacillus sp. 1s-1
KEGG pathway bacj01110
Organism: Bacillus sp. 1s-1 (Prokaryotes > Bacteria > Bacilli > Bacillus)
Derived from the reference map by orthology, which does not show that the pathway is active here.
Only part of this genome's gene assignments is listed here.
Class: Pathway map

[Histidine biosynthesis, PRPP => histidine (module M00026, complete in this genome)]
1) 5-Phospho-alpha-D-ribose 1-diphosphate <=> 1-(5-Phospho-D-ribosyl)-ATP. Reaction R01071.
2) 1-(5-Phospho-D-ribosyl)-ATP <=> Phosphoribosyl-AMP. 1-(5-Phospho-D-ribosyl)-ATP + H2O <=> Phosphoribosyl-AMP + Diphosphate (R04035, EC 3.6.1.31). Catalysed by phosphoribosyl-AMP cyclohydrolase / phosphoribosyl-ATP pyrophosphohydrolase: CJO35_18545.
3) Phosphoribosyl-AMP <=> 5-(5-Phospho-D-ribosylaminoformimino)-1-(5-phosphoribosyl)-imidazole-4-carboxamide. Phosphoribosyl-AMP + H2O <=> 5-(5-Phospho-D-ribosylaminoformimino)-1-(5-phosphoribosyl)-imidazole-4-carboxamide (R04037, EC 3.5.4.19). Catalysed by phosphoribosyl-AMP cyclohydrolase / phosphoribosyl-ATP pyrophosphohydrolase: CJO35_18545.
4) 5-(5-Phospho-D-ribosylaminoformimino)-1-(5-phosphoribosyl)-imidazole-4-carboxamide <=> N-(5'-Phospho-D-1'-ribulosylformimino)-5-amino-1-(5''-phospho-D-ribosyl)-4-imidazolecarboxamide. Reaction R04640.
5) N-(5'-Phospho-D-1'-ribulosylformimino)-5-amino-1-(5''-phospho-D-ribosyl)-4-imidazolecarboxamide <=> D-erythro-1-(Imidazol-4-yl)glycerol 3-phosphate. N-(5'-Phospho-D-1'-ribulosylformimino)-5-amino-1-(5''-phospho-D-ribosyl)-4-imidazolecarboxamide + L-Glutamine <=> D-erythro-1-(Imidazol-4-yl)glycerol 3-phosphate + 1-(5'-Phosphoribosyl)-5-amino-4-imidazolecarboxamide + L-Glutamate (R04558, EC 4.3.2.10). Catalysed by imidazole glycerol-phosphate synthase subunit HisH: hisH (CJO35_18560).
6) D-erythro-1-(Imidazol-4-yl)glycerol 3-phosphate <=> 3-(Imidazol-4-yl)-2-oxopropyl phosphate. Reaction R03457.
7) 3-(Imidazol-4-yl)-2-oxopropyl phosphate <=> L-Histidinol phosphate. Reaction R03243.
8) L-Histidinol phosphate <=> L-Histidinol. L-Histidinol phosphate + H2O <=> L-Histidinol + Orthophosphate (R03013, EC 3.1.3.15). Catalysed by histidinol-phosphatase (PHP family): CJO35_15475.
9) L-Histidinol <=> L-Histidinal. L-Histidinol + NAD+ <=> L-Histidinal + NADH + H+ (R03012, EC 1.1.1.23). Catalysed by histidinol dehydrogenase: hisD (CJO35_18570).
10) L-Histidinal <=> L-Histidine. L-Histidinal + H2O + NAD+ <=> L-Histidine + NADH + H+ (R01163, EC 1.1.1.23). Catalysed by histidinol dehydrogenase: hisD.

[Glyoxylate cycle (module M00012, complete in this genome)]
1) Acetyl-CoA + Oxaloacetate <=> Citrate. Reaction R00351.
2) Citrate <=> cis-Aconitate. Citrate <=> cis-Aconitate + H2O (R01325, EC 4.2.1.3). Catalysed by aconitate hydratase A / 2-methylisocitrate dehydratase: acnA (CJO35_10135).
3) cis-Aconitate <=> Isocitrate. Isocitrate <=> cis-Aconitate + H2O (R01900, EC 4.2.1.3). Catalysed by aconitate hydratase A / 2-methylisocitrate dehydratase: acnA.
4) Isocitrate <=> Glyoxylate. Reaction R00479.
5) Acetyl-CoA + Glyoxylate => (S)-Malate. Reaction R00472 or R00473 then R10612.
6) (S)-Malate <=> Oxaloacetate. (S)-Malate + NAD+ <=> Oxaloacetate + NADH + H+ (R00342, EC 1.1.1.37). Catalysed by malate dehydrogenase: mdh (CJO35_15270).

[Leucine biosynthesis, 2-oxoisovalerate => 2-oxoisocaproate (module M00432, complete in this genome)]
1) 3-Methyl-2-oxobutanoic acid + Acetyl-CoA <=> alpha-Isopropylmalate. Reaction R01213.
2) alpha-Isopropylmalate <=> (2R,3S)-3-Isopropylmalate. alpha-Isopropylmalate <=> 2-Isopropylmaleate + H2O (R03968, EC 4.2.1.33). Catalysed by 3-isopropylmalate/(R)-2-methylmalate dehydratase large subunit: leuC (CJO35_14735); 3-isopropylmalate/(R)-2-methylmalate dehydratase small subunit: leuD (CJO35_14730). Then: (2R,3S)-3-Isopropylmalate <=> 2-Isopropylmaleate + H2O (R04001, EC 4.2.1.33). Catalysed by 3-isopropylmalate/(R)-2-methylmalate dehydratase large subunit: leuC; 3-isopropylmalate/(R)-2-methylmalate dehydratase small subunit: leuD.
3) (2R,3S)-3-Isopropylmalate => 4-Methyl-2-oxopentanoate. (2R,3S)-3-Isopropylmalate + NAD+ <=> (2S)-2-Isopropyl-3-oxosuccinate + NADH + H+ (R04426, EC 1.1.1.85). Catalysed by 3-isopropylmalate dehydrogenase: leuB (CJO35_14740). Then: 4-Methyl-2-oxopentanoate + CO2 <=> (2S)-2-Isopropyl-3-oxosuccinate (R01652). Non-enzymatic.

[Lysine biosynthesis, DAP aminotransferase pathway, aspartate => lysine (module M00527, partly present)]
1) L-Aspartate <=> 4-Phospho-L-aspartate. ATP + L-Aspartate <=> ADP + 4-Phospho-L-aspartate (R00480, EC 2.7.2.4). Catalysed by aspartate kinase: CJO35_14940.
2) 4-Phospho-L-aspartate <=> L-Aspartate 4-semialdehyde. L-Aspartate 4-semialdehyde + Orthophosphate + NADP+ <=> 4-Phospho-L-aspartate + NADPH + H+ (R02291, EC 1.2.1.11). Catalysed by aspartate-semialdehyde dehydrogenase: asd (CJO35_09375).
3) L-Aspartate 4-semialdehyde <=> (2S,4S)-4-Hydroxy-2,3,4,5-tetrahydrodipicolinate. L-Aspartate 4-semialdehyde + Pyruvate <=> (2S,4S)-4-Hydroxy-2,3,4,5-tetrahydrodipicolinate + H2O (R10147, EC 4.3.3.7). Catalysed by 4-hydroxy-tetrahydrodipicolinate synthase: dapA (CJO35_17400), dapA (CJO35_18400).
4) (2S,4S)-4-Hydroxy-2,3,4,5-tetrahydrodipicolinate <=> 2,3,4,5-Tetrahydrodipicolinate. Reaction R04198 or R04199.
5) 2,3,4,5-Tetrahydrodipicolinate <=> LL-2,6-Diaminoheptanedioate. Reaction R07613.
6) LL-2,6-Diaminoheptanedioate <=> meso-2,6-Diaminoheptanedioate. Reaction R02735.
7) meso-2,6-Diaminoheptanedioate <=> L-Lysine. meso-2,6-Diaminoheptanedioate <=> L-Lysine + CO2 (R00451, EC 4.1.1.20). Catalysed by diaminopimelate decarboxylase: lysA (CJO35_12375).

[Ornithine-ammonia cycle (module M00978, partly present)]
1) Ammonia <=> L-Glutamine. ATP + L-Glutamate + Ammonia <=> ADP + Orthophosphate + L-Glutamine (R00253, EC 6.3.1.2). Catalysed by glutamine synthetase: glnA (CJO35_09870).
2) L-Glutamine <=> Carbamoyl phosphate. Reaction R00575.
3) Carbamoyl phosphate <=> L-Citrulline. Carbamoyl phosphate + L-Ornithine <=> Orthophosphate + L-Citrulline (R01398, EC 2.1.3.3). Catalysed by ornithine carbamoyltransferase: argF (CJO35_06195), argF (CJO35_20695).
4) L-Citrulline <=> N-(L-Arginino)succinate. Reaction R01954.
5) N-(L-Arginino)succinate <=> L-Arginine. N-(L-Arginino)succinate <=> Fumarate + L-Arginine (R01086, EC 4.3.2.1). Catalysed by argininosuccinate lyase: argH (CJO35_15375).
6) L-Arginine <=> CO2 + Ammonia. Reaction R13308.

[Further reactions]
* (1R,6R)-6-Hydroxy-2-succinylcyclohexa-2,4-diene-1-carboxylate <=> 2-Succinylbenzoate. 2-Succinylbenzoate + H2O <=> (1R,6R)-6-Hydroxy-2-succinylcyclohexa-2,4-diene-1-carboxylate (R04031, EC 4.2.1.113). Catalysed by o-succinylbenzoate synthase: menC (CJO35_16035).
* 2-Succinylbenzoate <=> 2-Succinylbenzoyl-CoA. ATP + 2-Succinylbenzoate + CoA <=> AMP + Diphosphate + 2-Succinylbenzoyl-CoA (R04030, EC 6.2.1.26). Catalysed by o-succinylbenzoate---CoA ligase: menE (CJO35_16040).
* Pyruvate <=> (S)-2-Acetolactate. (S)-2-Acetolactate + CO2 <=> 2 Pyruvate (R00226, EC 2.2.1.6). Catalysed by acetolactate synthase I/III small subunit: ilvN (CJO35_14755).
* (R)-2,3-Dihydroxy-3-methylbutanoate <=> 3-Methyl-2-oxobutanoic acid. (R)-2,3-Dihydroxy-3-methylbutanoate <=> 3-Methyl-2-oxobutanoic acid + H2O (R04441, EC 4.2.1.9). Catalysed by dihydroxy-acid dehydratase: ilvD (CJO35_11575).
* 2-Oxobutanoate <=> (S)-2-Aceto-2-hydroxybutanoate. Pyruvate + 2-Oxobutanoate <=> (S)-2-Aceto-2-hydroxybutanoate + CO2 (R08648, EC 2.2.1.6). Catalysed by acetolactate synthase I/III small subunit: ilvN.
* (R)-2,3-Dihydroxy-3-methylpentanoate <=> (S)-3-Methyl-2-oxopentanoic acid. (R)-2,3-Dihydroxy-3-methylpentanoate <=> (S)-3-Methyl-2-oxopentanoic acid + H2O (R05070, EC 4.2.1.9). Catalysed by dihydroxy-acid dehydratase: ilvD.
* Hydroxymethylbilane <=> Uroporphyrinogen III. Hydroxymethylbilane <=> Uroporphyrinogen III + H2O (R03165, EC 4.2.1.75). Catalysed by uroporphyrinogen III methyltransferase / synthase: cobA (CJO35_02485).
* Protoporphyrin <=> Heme. Protoporphyrin + Fe2+ <=> Heme + 2 H+ (R00310, EC 4.98.1.1). Catalysed by protoporphyrin/coproporphyrin ferrochelatase: hemH (CJO35_05555), hemH (CJO35_20445).
* Glycolate + Oxygen <=> Glyoxylate + Hydrogen peroxide (R00475, EC 1.1.3.15). Catalysed by glycolate dehydrogenase FAD-linked subunit: glcD (CJO35_01720).
* Glycine <=> Ammonia. Glycine + Tetrahydrofolate + NAD+ <=> 5,10-Methylenetetrahydrofolate + Ammonia + CO2 + NADH + H+ (R01221, EC 1.4.1.27). Catalysed by dihydrolipoyl dehydrogenase: lpdA (CJO35_04320), lpdA (CJO35_08275), lpdA (CJO35_12850); glycine cleavage system T protein (aminomethyltransferase): gcvT (CJO35_13100); glycine cleavage system H protein: gcvH (CJO35_17190).
* 2,5-Diamino-6-(5-phospho-D-ribosylamino)pyrimidin-4(3H)-one <=> 5-Amino-6-(5'-phosphoribosylamino)uracil. 2,5-Diamino-6-(5-phospho-D-ribosylamino)pyrimidin-4(3H)-one + H2O <=> 5-Amino-6-(5'-phosphoribosylamino)uracil + Ammonia (R03459, EC 3.5.4.26). Catalysed by diaminohydroxyphosphoribosylaminopyrimidine deaminase / 5-amino-6-(5-phosphoribosylamino)uracil reductase: ribD (CJO35_12330).
* 5-Amino-6-(5'-phosphoribosylamino)uracil <=> 5-Amino-6-(5'-phospho-D-ribitylamino)uracil. 5-Amino-6-(5'-phospho-D-ribitylamino)uracil + NADP+ <=> 5-Amino-6-(5'-phosphoribosylamino)uracil + NADPH + H+ (R03458, EC 1.1.1.193). Catalysed by diaminohydroxyphosphoribosylaminopyrimidine deaminase / 5-amino-6-(5-phosphoribosylamino)uracil reductase: ribD.
* Uroporphyrinogen III <=> Precorrin 2. 2 S-Adenosyl-L-methionine + Uroporphyrinogen III <=> 2 S-Adenosyl-L-homocysteine + Precorrin 2 (R03194, EC 2.1.1.107). Catalysed by uroporphyrin-III C-methyltransferase: cobA (CJO35_08780); uroporphyrinogen III methyltransferase / synthase: cobA.
* Anthraniloyl-CoA <=> 2-Methylquinolin-4-ol. Anthraniloyl-CoA + 2 Malonyl-CoA <=> 2-Methylquinolin-4-ol + 3 CO2 + 3 CoA (R12049, EC 2.3.1.-). Catalysed by acyl carrier protein: acpP (CJO35_08935).
* Indoleglycerol phosphate <=> Indole. Indoleglycerol phosphate <=> Indole + D-Glyceraldehyde 3-phosphate (R02340, EC 4.2.1.20). Catalysed by tryptophan synthase alpha chain: CJO35_11965.
* 3-Dehydroquinate <=> 3-Dehydroshikimate. 3-Dehydroquinate <=> 3-Dehydroshikimate + H2O (R03084, EC 4.2.1.10). Catalysed by 3-dehydroquinate dehydratase II: aroQ (CJO35_13035).
* Shikimate 3-phosphate <=> 5-O-(1-Carboxyvinyl)-3-phosphoshikimate. Phosphoenolpyruvate + Shikimate 3-phosphate <=> Orthophosphate + 5-O-(1-Carboxyvinyl)-3-phosphoshikimate (R03460, EC 2.5.1.19). Catalysed by 3-phosphoshikimate 1-carboxyvinyltransferase: aroA (CJO35_11950).
* Indoleglycerol phosphate <=> L-Tryptophan. L-Serine + Indoleglycerol phosphate <=> L-Tryptophan + D-Glyceraldehyde 3-phosphate + H2O (R02722, EC 4.2.1.20). Catalysed by tryptophan synthase alpha chain: CJO35_11965.
* 3-Methyl-2-oxobutanoic acid <=> 2-Dehydropantoate. 5,10-Methylenetetrahydrofolate + 3-Methyl-2-oxobutanoic acid + H2O <=> Tetrahydrofolate + 2-Dehydropantoate (R01226, EC 2.1.2.11). Catalysed by 3-methyl-2-oxobutanoate hydroxymethyltransferase: panB (CJO35_11860).
* L-Aspartate <=> beta-Alanine. L-Aspartate <=> beta-Alanine + CO2 (R00489, EC 4.1.1.11). Catalysed by aspartate 1-decarboxylase: panD (CJO35_11850).
* Chorismate <=> Prephenate (R01715, EC 5.4.99.5). Catalysed by chorismate mutase: aroH (CJO35_11995).
* Phenylpyruvate <=> L-Phenylalanine. L-Phenylalanine + 2-Oxoglutarate <=> Phenylpyruvate + L-Glutamate (R00694, EC 2.6.1.1). Catalysed by aspartate aminotransferase: CJO35_11830.
* 3-Dehydro-D-glucose 6-phosphate <=> Kanosamine 6-phosphate. Kanosamine 6-phosphate + 2-Oxoglutarate <=> 3-Dehydro-D-glucose 6-phosphate + L-Glutamate (R10698, EC 2.6.1.104). Catalysed by 3-dehydro-glucose-6-phosphate---glutamate transaminase: CJO35_19605.
* O-Acetyl-L-serine + Hydrogen sulfide <=> L-Cysteine. O-Acetyl-L-serine + Hydrogen sulfide <=> L-Cysteine + Acetate (R00897, EC 2.5.1.47). Catalysed by cysteine synthase: cysK (CJO35_00455), cysK (CJO35_15680).
* Acyl-carrier protein + Malonyl-CoA <=> Malonyl-[acyl-carrier protein]. Malonyl-CoA + Acyl-carrier protein <=> CoA + Malonyl-[acyl-carrier protein] (R01626, EC 2.3.1.39). Catalysed by [acyl-carrier-protein] S-malonyltransferase: fabD (CJO35_08925).
* Acetyl-CoA <=> Malonyl-CoA. ATP + Acetyl-CoA + HCO3- <=> ADP + Orthophosphate + Malonyl-CoA (R00742, EC 6.4.1.2). Catalysed by acetyl-CoA carboxylase carboxyl transferase subunit beta: accD (CJO35_15315).
* Malonyl-CoA <=> Dodecanoyl-[acyl-carrier protein]. Malonyl-CoA + Acetyl-CoA <=> Dodecanoyl-[acyl-carrier protein] (R11671). Catalysed by [acyl-carrier-protein] S-malonyltransferase: fabD.
* L-Aspartate <=> Oxaloacetate. L-Aspartate + 2-Oxoglutarate <=> Oxaloacetate + L-Glutamate (R00355, EC 2.6.1.1). Catalysed by aspartate aminotransferase: CJO35_11830.
* Oxaloacetate <=> Phosphoenolpyruvate. ATP + Oxaloacetate <=> ADP + Phosphoenolpyruvate + CO2 (R00341, EC 4.1.1.49). Catalysed by phosphoenolpyruvate carboxykinase (ATP): pckA (CJO35_15920).
* Pyruvate <=> Phosphoenolpyruvate. ATP + Pyruvate <=> ADP + Phosphoenolpyruvate (R00200, EC 2.7.1.40). Catalysed by pyruvate kinase: pyk (CJO35_15300).
* Pyruvate <=> Acetyl-CoA. Pyruvate + CoA + NAD+ <=> Acetyl-CoA + CO2 + NADH + H+ (R00209, EC 1.2.1.104). Catalysed by pyruvate dehydrogenase E1 component subunit alpha: pdhA (CJO35_08260); dihydrolipoyl dehydrogenase: lpdA.
* L-Tyrosine <=> 3-(4-Hydroxyphenyl)pyruvate. L-Tyrosine + 2-Oxoglutarate <=> 3-(4-Hydroxyphenyl)pyruvate + L-Glutamate (R00734, EC 2.6.1.1). Catalysed by aspartate aminotransferase: CJO35_11830.
* 2-Oxoglutarate <=> Succinyl-CoA. 2-Oxoglutarate + CoA + NAD+ <=> Succinyl-CoA + CO2 + NADH + H+ (R08549, EC 1.2.1.105). Catalysed by 2-oxoglutarate dehydrogenase E1 component: sucA (CJO35_11245); dihydrolipoyl dehydrogenase: lpdA.
* N-Acetyl-L-glutamate <=> N-Acetyl-L-glutamate 5-phosphate. ATP + N-Acetyl-L-glutamate <=> ADP + N-Acetyl-L-glutamate 5-phosphate (R02649, EC 2.7.2.8). Catalysed by acetylglutamate kinase: argB (CJO35_06175).
* 3-Phospho-D-glycerate <=> 3-Phospho-D-glyceroyl phosphate. ATP + 3-Phospho-D-glycerate <=> ADP + 3-Phospho-D-glyceroyl phosphate (R01512, EC 2.7.2.3). Catalysed by phosphoglycerate kinase: pgk (CJO35_18215).
* L-Cystathionine <=> L-Cysteine. L-Cystathionine + H2O <=> L-Cysteine + Ammonia + 2-Oxobutanoate (R01001, EC 4.4.1.1). Catalysed by cystathionine gamma-lyase / homocysteine desulfhydrase: CJO35_14220.
* L-Homocysteine <=> L-Methionine. 5-Methyltetrahydrofolate + L-Homocysteine <=> Tetrahydrofolate + L-Methionine (R00946, EC 2.1.1.13). Catalysed by 5-methyltetrahydrofolate--homocysteine methyltransferase: metH (CJO35_06090).
* 2-(2'-Methylthio)ethylmalic acid <=> 3-(2'-Methylthio)ethylmalic acid (R08620, EC 4.2.1.170). Catalysed by 3-isopropylmalate/(R)-2-methylmalate dehydratase large subunit: leuC.
* L-Homocysteine <=> L-Methionine. 5-Methyltetrahydropteroyltri-L-glutamate + L-Homocysteine <=> Tetrahydropteroyltri-L-glutamate + L-Methionine (R04405, EC 2.1.1.14). Catalysed by 5-methyltetrahydropteroyltriglutamate--homocysteine methyltransferase: metE (CJO35_07255).
* 2-Phospho-D-glycerate <=> Phosphoenolpyruvate. 2-Phospho-D-glycerate <=> Phosphoenolpyruvate + H2O (R00658, EC 4.2.1.11). Catalysed by enolase 1/2/3: eno (CJO35_18200).
* Ammonia <=> L-Glutamine. L-Glutamine + H2O <=> L-Glutamate + Ammonia (R00256, EC 3.5.1.2). Catalysed by glutaminase: glsA (CJO35_01445), glsA (CJO35_08385).
* ATP + Glycerol <=> ADP + sn-Glycerol 3-phosphate (R00847, EC 2.7.1.30). Catalysed by glycerol kinase: glpK (CJO35_05040).
* D-Fructose 6-phosphate <=> D-Fructose 1,6-bisphosphate. ATP + D-Fructose 6-phosphate <=> ADP + D-Fructose 1,6-bisphosphate (R00756, EC 2.7.1.11). Catalysed by 6-phosphofructokinase 1: pfkA (CJO35_15305).
* D-Fructose 1,6-bisphosphate <=> Glycerone phosphate + D-Glyceraldehyde 3-phosphate (R01068, EC 4.1.2.13). Catalysed by fructose-bisphosphate aldolase, class II: fba (CJO35_19675).
* D-Glyceraldehyde 3-phosphate <=> 3-Phospho-D-glyceroyl phosphate. D-Glyceraldehyde 3-phosphate + Orthophosphate + NAD+ <=> 3-Phospho-D-glyceroyl phosphate + NADH + H+ (R01061, EC 1.2.1.12). Catalysed by glyceraldehyde 3-phosphate dehydrogenase (phosphorylating): gap (CJO35_18220).
* D-Ribose 5-phosphate <=> D-Ribulose 5-phosphate (R01056, EC 5.3.1.6). Catalysed by ribose 5-phosphate isomerase B: rpiB (CJO35_19560).
* D-Glyceraldehyde 3-phosphate + Sedoheptulose 7-phosphate <=> D-Erythrose 4-phosphate + D-Fructose 6-phosphate. Sedoheptulose 7-phosphate + D-Glyceraldehyde 3-phosphate <=> D-Erythrose 4-phosphate + D-Fructose 6-phosphate (R08575, EC 2.2.1.2). Catalysed by transaldolase: fsa (CJO35_19670).
* D-Fructose 6-phosphate <=> D-Fructose 1,6-bisphosphate. D-Fructose 1,6-bisphosphate + H2O <=> D-Fructose 6-phosphate + Orthophosphate (R00762, EC 3.1.3.11). Catalysed by fructose-1,6-bisphosphatase II: glpX (CJO35_19660).
* 2-Oxoadipate <=> Glutaryl-CoA. 2-Oxoadipate + CoA + NAD+ <=> Glutaryl-CoA + CO2 + NADH + H+ (R01933, EC 1.2.1.-). Catalysed by dihydrolipoyl dehydrogenase: lpdA.
* Indole <=> L-Tryptophan. L-Serine + Indole <=> L-Tryptophan + H2O (R00674, EC 4.2.1.20). Catalysed by tryptophan synthase alpha chain: CJO35_11965.
* 2,3,4,5-Tetrahydrodipicolinate <=> N-Acetyl-L-2-amino-6-oxopimelate. 2,3,4,5-Tetrahydrodipicolinate + Acetyl-CoA + H2O <=> N-Acetyl-L-2-amino-6-oxopimelate + CoA (R04364, EC 2.3.1.89). Catalysed by tetrahydrodipicolinate N-acetyltransferase: dapD (CJO35_08050).
* L-Arginine <=> L-Citrulline. L-Arginine + H2O <=> L-Citrulline + Ammonia (R00552, EC 3.5.3.6). Catalysed by arginine deiminase: arcA (CJO35_20690).
* Agmatine <=> Putrescine. Agmatine + H2O <=> Putrescine + Urea (R01157, EC 3.5.3.11). Catalysed by agmatinase: speB (CJO35_19745).
* Isocitrate <=> Oxalosuccinate. Isocitrate + NADP+ <=> Oxalosuccinate + NADPH + H+ (R01899, EC 1.1.1.42). Catalysed by isocitrate dehydrogenase: CJO35_15275.
* Oxalosuccinate <=> 2-Oxoglutarate. Oxalosuccinate <=> 2-Oxoglutarate + CO2 (R00268, EC 1.1.1.42). Catalysed by isocitrate dehydrogenase: CJO35_15275.
* (S)-Malate <=> Fumarate. (S)-Malate <=> Fumarate + H2O (R01082, EC 4.2.1.2). Catalysed by fumarate hydratase, class II: fumC (CJO35_17310).
* beta-D-Glucose 6-phosphate <=> D-Glucono-1,5-lactone 6-phosphate. beta-D-Glucose 6-phosphate + NADP+ <=> D-Glucono-1,5-lactone 6-phosphate + NADPH + H+ (R02736, EC 1.1.1.363, 1.1.1.49). Catalysed by glucose-6-phosphate 1-dehydrogenase: CJO35_12720.
* D-Glucono-1,5-lactone 6-phosphate <=> 6-Phospho-D-gluconate. D-Glucono-1,5-lactone 6-phosphate + H2O <=> 6-Phospho-D-gluconate (R02035, EC 3.1.1.31). Catalysed by 6-phosphogluconolactonase: CJO35_20590.
* beta-D-Glucose 6-phosphate <=> D-Glucono-1,5-lactone 6-phosphate. beta-D-Glucose 6-phosphate + NAD+ <=> D-Glucono-1,5-lactone 6-phosphate + NADH + H+ (R10907, EC 1.1.1.363). Catalysed by glucose-6-phosphate 1-dehydrogenase: CJO35_12720.
* D-Gluconic acid <=> 6-Phospho-D-gluconate. ATP + D-Gluconic acid <=> ADP + 6-Phospho-D-gluconate (R01737, EC 2.7.1.12). Catalysed by gluconokinase: gntK (CJO35_21280).
* Starch <=> D-Glucose 1-phosphate. Starch + Orthophosphate <=> Amylose + D-Glucose 1-phosphate (R02111, EC 2.4.1.1). Catalysed by pullulanase: pulA (CJO35_15660).
* Starch <=> Maltose + Dextrin. Starch <=> Dextrin + Maltose (R02112, EC 3.2.1.1). Catalysed by alpha-amylase: CJO35_03350.
* Maltodextrin <=> Maltose. Maltodextrin + H2O <=> Maltose (R11262, EC 3.2.1.1). Catalysed by alpha-amylase: CJO35_03350.
* O-Succinyl-L-homoserine <=> Succinate + L-Cystathionine. O-Succinyl-L-homoserine + L-Cysteine <=> L-Cystathionine + Succinate (R03260, EC 2.5.1.48). Catalysed by cystathionine gamma-synthase: CJO35_06600.
* Penicillin <=> 6-Aminopenicillanate. Penicillin + H2O <=> Carboxylate + 6-Aminopenicillanate (R02170, EC 3.5.1.11). Catalysed by penicillin V amidase: CJO35_20925.
* Penicillin <=> Penicilloic acid. Penicillin + H2O <=> Penicilloic acid (R06363, EC 3.5.2.6). Catalysed by beta-lactamase class A: CJO35_01475.
* Fe-coproporphyrin III <=> Coproporphyrin III. Fe-coproporphyrin III + 2 H+ <=> Coproporphyrin III + Fe2+ (R11329, EC 4.99.1.9). Catalysed by protoporphyrin/coproporphyrin ferrochelatase: hemH.
* IMP <=> 1-(5'-Phosphoribosyl)-5-formamido-4-imidazolecarboxamide. IMP + H2O <=> 1-(5'-Phosphoribosyl)-5-formamido-4-imidazolecarboxamide (R01127, EC 3.5.4.10). Catalysed by phosphoribosylaminoimidazolecarboxamide formyltransferase / IMP cyclohydrolase: purH (CJO35_03585).
* Xanthosine 5'-phosphate <=> Xanthine. Xanthosine 5'-phosphate + Diphosphate <=> Xanthine + 5-Phospho-alpha-D-ribose 1-diphosphate (R02142, EC 2.4.2.22, 2.4.2.8). Catalysed by hypoxanthine phosphoribosyltransferase: hpt (CJO35_00430); xanthine phosphoribosyltransferase: xpt (CJO35_11700).
* Xanthosine <=> Xanthine. Xanthosine + Orthophosphate <=> Xanthine + alpha-D-Ribose 1-phosphate (R02297, EC 2.4.2.1). Catalysed by purine-nucleoside phosphorylase: deoD (CJO35_11365).
* L-Asparagine <=> L-Aspartate. L-Asparagine + H2O <=> L-Aspartate + Ammonia (R00485, EC 3.5.1.1). Catalysed by L-asparaginase: CJO35_12135.
* Sulfate <=> Adenylyl sulfate. ATP + Sulfate <=> Diphosphate + Adenylyl sulfate (R00529, EC 2.7.7.4). Catalysed by sulfate adenylyltransferase: sat (CJO35_08770).
* L-Asparagine <=> L-Aspartate. ATP + L-Aspartate + L-Glutamine + H2O <=> AMP + Diphosphate + L-Asparagine + L-Glutamate (R00578, EC 6.3.5.4). Catalysed by asparagine synthase (glutamine-hydrolysing): asnB (CJO35_05980), asnB (CJO35_15910).
* N-Acetylornithine <=> N-Acetyl-L-glutamate 5-semialdehyde. N-Acetylornithine + 2-Oxoglutarate <=> N-Acetyl-L-glutamate 5-semialdehyde + L-Glutamate (R02283, EC 2.6.1.11). Catalysed by acetylornithine/N-succinyldiaminopimelate aminotransferase: argD (CJO35_06180).
* 1-(5-Phospho-D-ribosyl)-5-amino-4-imidazolecarboxylate <=> 1-(5'-Phosphoribosyl)-5-amino-4-(N-succinocarboxamide)-imidazole. ATP + 1-(5-Phospho-D-ribosyl)-5-amino-4-imidazolecarboxylate + L-Aspartate <=> ADP + Orthophosphate + 1-(5'-Phosphoribosyl)-5-amino-4-(N-succinocarboxamide)-imidazole (R04591, EC 6.3.2.6). Catalysed by phosphoribosylaminoimidazole-succinocarboxamide synthase: CJO35_03550.
* 1-(5'-Phosphoribosyl)-5-amino-4-imidazolecarboxamide <=> 1-(5'-Phosphoribosyl)-5-formamido-4-imidazolecarboxamide. 10-Formyltetrahydrofolate + 1-(5'-Phosphoribosyl)-5-amino-4-imidazolecarboxamide <=> Tetrahydrofolate + 1-(5'-Phosphoribosyl)-5-formamido-4-imidazolecarboxamide (R04560, EC 2.1.2.3). Catalysed by phosphoribosylaminoimidazolecarboxamide formyltransferase / IMP cyclohydrolase: purH.
* UDP-glucose <=> D-Glucose 1-phosphate. UTP + D-Glucose 1-phosphate <=> Diphosphate + UDP-glucose (R00289, EC 2.7.7.9). Catalysed by UTP--glucose-1-phosphate uridylyltransferase: galU (CJO35_06560), galU (CJO35_18950).
* (S)-3-Methyl-2-oxopentanoic acid + Enzyme N6-(lipoyl)lysine <=> [Dihydrolipoyllysine-residue (2-methylpropanoyl)transferase] S-(2-methylbutanoyl)dihydrolipoyllysine + CO2 (R04225, EC 1.2.4.4). Catalysed by 2-oxoisovalerate dehydrogenase E1 component subunit beta: CJO35_12840.
* Enzyme N6-(dihydrolipoyl)lysine + NAD+ <=> Enzyme N6-(lipoyl)lysine + NADH + H+ (R07618, EC 1.8.1.4). Catalysed by dihydrolipoyl dehydrogenase: lpdA.

[Modules complete in this genome]
* Valine/isoleucine biosynthesis, pyruvate => valine / 2-oxobutanoate => isoleucine (M00019)
* Cysteine biosynthesis, serine => cysteine (M00021)
* Shikimate pathway, phosphoenolpyruvate + erythrose-4P => chorismate (M00022)
* Histidine biosynthesis, PRPP => histidine (M00026)
* Glyoxylate cycle (M00012)
* Menaquinone biosynthesis, chorismate (+ polyprenyl-PP) => menaquinol (M00116)
* Leucine biosynthesis, 2-oxoisovalerate => 2-oxoisocaproate (M00432)
* Kanosamine biosynthesis, glucose-6P => kanosamine (M00877)
